# Phosphatidylethanolamine Biosynthesis PE(22:5(7Z,10Z,13Z,16Z,19Z)/16:0) (SMP0015783, PW016655)

Organism: Homo sapiens
Category: Metabolite Pathway / Metabolic

## Summary
Phosphatidylethanolamines (PE) are a class of phospholipids that incorporate a phosphoric acid headgroup into a diacylglycerol backbone. They are the second most abundant phospholipid in eukaryotic cell membranes, and contrary to phosphatidylcholine, it is concentrated with phosphatidylserine in the cell membrane's inner leaflet. In Homo sapiens, there exist two phosphatidylethanolamine biosynthesis pathways. In the visualization, all enzymes that are dark green in colour are membrane-localized. The first pathway synthesizes phosphatidylethanolamine from ethanolamine via the Kennedy pathway. First, the cytosol-localized enzyme choline/ethanolamine kinase catalyzes the conversion of choline into phosphocholine. Second, choline-phosphate cytidylyltransferase, localized to the endoplasmic reticulum membrane, catalyzes the conversion of phosphocholine to CDP-choline. Last, choline/ethanolaminephosphotransferase catalyzes phosphatidylcholine biosynthesis from CDP-choline. It requires either magnesium or manganese ions as cofactors. Phosphatidylethanolamine is also synthesized from phosphatidylserine at the mitochondrial inner membrane by phosphatidylserine decarboxylase. Phosphatidylserine, itself, is synthesized using a base-exchange reaction with phosphatidylcholine. This reaction is catalyzed by phosphatidylserine synthase which is located in the endoplasmic reticulum membrane.

## Reactions
1. PC(22:5(7Z,10Z,13Z,16Z,19Z)/16:0) + L-Serine => PS(22:5(7Z,10Z,13Z,16Z,19Z)/16:0) + Choline; catalysed by Phosphatidylserine synthase 1 (PTDSS1); EC 2.7.8.-
2. PS(22:5(7Z,10Z,13Z,16Z,19Z)/16:0) => PE(22:5(7Z,10Z,13Z,16Z,19Z)/16:0) + Carbon dioxide; catalysed by Phosphatidylserine decarboxylase proenzyme (PISD)
3. Ethanolamine + Adenosine triphosphate => Adenosine diphosphate + Hydrogen Ion + O-Phosphoethanolamine; catalysed by Choline kinase alpha (CHKA); EC 2.7.1.82
4. Cytidine triphosphate + O-Phosphoethanolamine => CDP-Ethanolamine + Pyrophosphate; catalysed by Ethanolamine-phosphate cytidylyltransferase (PCYT2); EC 2.7.7.14
5. CDP-Ethanolamine + DG(22:5(7Z,10Z,13Z,16Z,19Z)/16:0/0:0) => Cytidine monophosphate + PE(22:5(7Z,10Z,13Z,16Z,19Z)/16:0); catalysed by Choline/ethanolaminephosphotransferase 1 (CEPT1)

## Linked pathways
Phosphatidylcholine Biosynthesis via PC(22:5(7Z,10Z,13Z,16Z,19Z)/16:0)

## Proteins
Phosphatidylserine synthase 1 (PTDSS1, P48651); Phosphatidylserine decarboxylase proenzyme (PISD, Q9UG56); Ethanolamine-phosphate cytidylyltransferase (PCYT2, Q99447); Choline/ethanolaminephosphotransferase 1 (CEPT1, Q9Y6K0); Choline kinase alpha (CHKA, P35790)

## Metabolites
Adenosine diphosphate; Adenosine triphosphate; CDP-Ethanolamine; Carbon dioxide; Choline; Cytidine monophosphate; Cytidine triphosphate; DG(22:5(7Z,10Z,13Z,16Z,19Z)/16:0/0:0); Ethanolamine; Hydrogen Ion; L-Serine; O-Phosphoethanolamine; PC(22:5(7Z,10Z,13Z,16Z,19Z)/16:0); PE(22:5(7Z,10Z,13Z,16Z,19Z)/16:0); PS(22:5(7Z,10Z,13Z,16Z,19Z)/16:0); Pyrophosphate

## References
PMID 22791820, PMID 10893425, PMID 19915674, PMID 1618328, PMID 16554811, PMID 15489334, PMID 9083101, PMID 14702039